Generated by homology with MetaCyc database (JunGeng/Microbiota-D3): gluconeogenesis I
Organism: Fusobacterium mortiferum ATCC 9817
8 reactions and 8 genes.

- D-glyceraldehyde 3-phosphate + NAD+ + phosphate ⇌ 3-phospho-D-glyceroyl-phosphate + NADH + H+ in the system. glyceraldehyde-3-phosphate dehydrogenase;NAD-dependent glyceraldehyde-3-phosphate dehydrogenase;NAD+-dependent glyceraldehyde-3-phosphate dehydrogenase;glyceraldehyde 3-phosphate dehydrogenase (EC 1.2.1.12), encoded by gap. Rhea 10303; KEGG R01061.
- ATP + 3-phospho-D-glycerate ⇌ ADP + 3-phospho-D-glyceroyl-phosphate in the system. phosphoglycerate kinase;3-phosphoglycerate kinase (EC 2.7.2.3), encoded by tpiA or C4N19_RS02470. Rhea 14804; KEGG R01512.
- beta-D-fructose 1,6-bisphosphate + H2O → beta-D-fructofuranose 6-phosphate + phosphate in the system. fructose-1,6-bisphosphatase;fructose 1,6-bisphosphatase;fructose-1,6-biphosphate phosphatase (EC 3.1.3.11), encoded by glpX. Rhea 11065; KEGG R00762.
- D-glucose-6-phosphate ⇌ beta-D-fructofuranose 6-phosphate in the system. phosphohexose isomerase;phosphoglucose isomerase;glucose-6-phosphate isomerase;Glucose-6-phosphate isomerase;glucose 6-phosphate isomerase (EC 5.3.1.9), encoded by C4N19_RS02785. Rhea 11819; KEGG R00771.
- 2-phospho-D-glycerate ⇌ 3-phospho-D-glycerate in the system. 2,3-bisphosphoglycerate-independent phosphoglycerate mutase;2,3-bisphosphoglycerate-dependent phosphoglycerate mutase;cofactor-independent phosphoglycerate mutase (EC 5.4.2.12), encoded by WP_040493540.1. Rhea 15904; KEGG R01518.
- 2-phospho-D-glycerate ⇌ phosphoenolpyruvate + H2O in the system. enolase;phosphoglycerate enolase;phosphopyruvate hydratase (EC 4.2.1.11), encoded by eno. Rhea 10167; KEGG R00658.
- D-glyceraldehyde 3-phosphate ⇌ glycerone phosphate in the system. triose phosphate isomerase;D-glyceraldehyde-3-phosphate aldose-ketose-isomerase;triosephosphate isomerase;triose-phosphate isomerase (EC 5.3.1.1), encoded by tpiA. Rhea 18588; KEGG R01015.
- (S)-malate + NADP+ → CO2 + NADPH + pyruvate in the system. malate dehydrogenase (oxaloacetate-decarboxylating) (NADP+) (EC 1.1.1.40), encoded by C4N19_RS00355. Rhea 18254; KEGG R00216.

Genes: gap, glpX, WP_040493540.1, eno, tpiA, C4N19_RS02470, C4N19_RS02785, C4N19_RS00355